Pathway: Metabolic pathways - Burkholderia territorii (part 8 of 11)
KEGG pathway btei01100
Organism: Burkholderia territorii (Prokaryotes > Bacteria > Betaproteobacteria > Burkholderia)
The steps and any description are KEGG's general ones. This genome's genes are matched to them by orthology.

[Further reactions]
- Acetate <=> Acetyl adenylate. ATP + Acetate <=> Diphosphate + Acetyl adenylate (R00316, EC 6.2.1.1). Catalysed by acetyl-CoA synthetase: WS51_08135, WS51_16915, WS51_21320, WS51_27940, WS51_29345, WS51_29895.
- Acetyl adenylate <=> Acetyl-CoA. Acetyl adenylate + CoA <=> AMP + Acetyl-CoA (R00236, EC 6.2.1.1). Catalysed by acetyl-CoA synthetase: WS51_08135, WS51_16915, WS51_21320, WS51_27940, WS51_29345, WS51_29895.
- Acetaldehyde <=> Acetate. Acetaldehyde + NAD+ + H2O <=> Acetate + NADH + H+ (R00710, EC 1.2.1.3). Catalysed by aldehyde dehydrogenase (NAD+): WS51_01145, WS51_19250, WS51_22345, WS51_28700.
- Acetaldehyde <=> Acetate. Acetaldehyde + NADP+ + H2O <=> Acetate + NADPH + H+ (R00711, EC 1.2.1.-). Catalysed by aldehyde dehydrogenase: WS51_11485.
- Phosphonoacetaldehyde <=> Phosphonoacetate. Phosphonoacetaldehyde + NAD+ + H2O <=> Phosphonoacetate + NADH + H+ (R04251, EC 1.2.1.-). Catalysed by phosphonoacetaldehyde dehydrogenase: WS51_09420, WS51_26115.
- Phosphonoacetate <=> Acetate. Phosphonoacetate + H2O <=> Acetate + Orthophosphate (R00318, EC 3.11.1.2). Catalysed by phosphonoacetate hydrolase: WS51_09425, WS51_26120.
- Methylglyoxal <=> Pyruvate. Methylglyoxal + NAD+ + H2O <=> Pyruvate + NADH + H+ (R00203, EC 1.2.1.22). Catalysed by lactaldehyde dehydrogenase / glycolaldehyde dehydrogenase: WS51_00875.
- Pyruvate <=> (R)-Lactate. (R)-Lactate + 2 Ferricytochrome c <=> Pyruvate + 2 Ferrocytochrome c + 2 H+ (R00197, EC 1.1.2.4). Catalysed by D-lactate dehydrogenase (cytochrome): WS51_13975.
- Acetyl phosphate <=> Acetate. Acetyl phosphate + H2O <=> Acetate + Orthophosphate (R00317, EC 3.6.1.7). Catalysed by acylphosphatase: WS51_10350.
- Pyruvate <=> Acetyl-CoA. Pyruvate + CoA + NAD+ <=> Acetyl-CoA + CO2 + NADH + H+ (R00209, EC 1.2.1.104). Catalysed by pyruvate dehydrogenase E1 component subunit alpha: WS51_27935; pyruvate dehydrogenase E1 component subunit beta: WS51_27930; pyruvate dehydrogenase E1 component: aceE (WS51_21025); dihydrolipoyl dehydrogenase: WS51_16585, WS51_17815, WS51_21015; pyruvate dehydrogenase E2 component (dihydrolipoyllysine-residue acetyltransferase): WS51_19585, WS51_21020, WS51_27925.
- Pyruvate <=> (R)-Lactate. (R)-Lactate + NAD+ <=> Pyruvate + NADH + H+ (R00704, EC 1.1.1.28). Catalysed by D-lactate dehydrogenase: WS51_14405.
- Pyruvate <=> L-Cysteine. L-Cysteine + H2O <=> Hydrogen sulfide + Pyruvate + Ammonia (R00782, EC 4.4.1.13). Catalysed by cysteine-S-conjugate beta-lyase: WS51_00325, WS51_19315.
- L-Cystine <=> Thiocysteine. L-Cystine + H2O <=> Pyruvate + Ammonia + Thiocysteine (R02408, EC 4.4.1.13). Catalysed by cysteine-S-conjugate beta-lyase: WS51_00325, WS51_19315.
- Pyruvate <=> D-Alanine. D-Alanine + 2-Oxoglutarate <=> Pyruvate + D-Glutamate (R01148, EC 2.6.1.21). Catalysed by D-alanine transaminase: WS51_24805.
- D-Alanine <=> D-Alanyl-D-alanine. ATP + 2 D-Alanine <=> ADP + Orthophosphate + D-Alanyl-D-alanine (R01150, EC 6.3.2.4). Catalysed by D-alanine-D-alanine ligase: WS51_13170.
- Pyruvate <=> D-Alanine. D-Amino acid + Pyruvate <=> 2-Oxo acid + D-Alanine (R01344, EC 2.6.1.21). Catalysed by D-alanine transaminase: WS51_24805.
- Pyruvate <=> Mercaptopyruvate. Mercaptopyruvate + Thioredoxin <=> Hydrogen sulfide + Pyruvate + Thioredoxin disulfide (R03105, EC 2.8.1.2). Catalysed by thiosulfate/3-mercaptopyruvate sulfurtransferase: WS51_02810.
- L-Cysteine <=> D-Cysteine (R00903, EC 5.1.1.10). Catalysed by amino-acid racemase: WS51_21055.
- Pyruvate <=> Acetate. Pyruvate + Ubiquinone + H2O <=> Acetate + Ubiquinol + CO2 (R03145, EC 1.2.5.1). Catalysed by pyruvate dehydrogenase (quinone): WS51_00825, WS51_27305.
- L-Cysteine + [Enzyme]-cysteine <=> [Enzyme]-S-sulfanylcysteine. [Enzyme]-cysteine + L-Cysteine <=> [Enzyme]-S-sulfanylcysteine + L-Alanine (R07460, EC 2.8.1.7). Catalysed by cysteine desulfurase: WS51_01120, WS51_20970.
- Phosphoenolpyruvate <=> Pyruvate. Nucleoside triphosphate + Pyruvate <=> NDP + Phosphoenolpyruvate (R02320, EC 2.7.1.40). Catalysed by pyruvate kinase: WS51_23560.
- Oxaloacetate <=> L-Aspartate. L-Aspartate + H2O + Oxygen <=> Oxaloacetate + Ammonia + Hydrogen peroxide (R00357, EC 1.4.3.16). Catalysed by L-aspartate oxidase: WS51_22965.
- 2-Oxoglutarate <=> Succinyl-CoA. 2-Oxoglutarate + CoA + NAD+ <=> Succinyl-CoA + CO2 + NADH + H+ (R08549, EC 1.2.1.105). Catalysed by 2-oxoglutarate dehydrogenase E1 component: sucA; dihydrolipoyl dehydrogenase: WS51_16585, WS51_17815, WS51_21015; 2-oxoglutarate dehydrogenase E2 component (dihydrolipoamide succinyltransferase): WS51_17810.
- D-Glutamate <=> D-Glutamine. D-Glutamine + H2O <=> D-Glutamate + Ammonia (R01579, EC 3.5.1.2). Catalysed by glutaminase: WS51_07990.
- L-Glutamine <=> D-Glutamine (R00579, EC 5.1.1.10). Catalysed by amino-acid racemase: WS51_21055.
- trans,trans-Farnesyl diphosphate <=> Squalene. 2 trans,trans-Farnesyl diphosphate + NADPH + H+ <=> Squalene + 2 Diphosphate + NADP+ (R06223, EC 2.5.1.21). Catalysed by farnesyl-diphosphate farnesyltransferase: WS51_04665.
- Long-chain acyl-[acyl-carrier protein] <=> 5'-Methylthioadenosine. Acyl-[acyl-carrier protein] + S-Adenosyl-L-methionine <=> Acyl-carrier protein + 5'-Methylthioadenosine + N-Acyl-L-homoserine lactone (R08940, EC 2.3.1.184). Catalysed by acyl homoserine lactone synthase: WS51_07030.
- Succinate semialdehyde <=> 2,4-Dihydroxyhept-2-enedioate. Succinate semialdehyde + Pyruvate <=> 2,4-Dihydroxyhept-2-enedioate (R01647, EC 4.1.2.52). Catalysed by 4-hydroxy-2-oxoheptanedioate aldolase: WS51_04550.
- 2-Hydroxy-2,4-pentadienoate <=> 2-Hydroxy-6-oxoocta-2,4,7-trienoate. 2-Hydroxy-6-oxoocta-2,4,7-trienoate + H2O <=> 2-Hydroxy-2,4-pentadienoate + Acrylic acid (R05362, EC 3.7.1.9). Catalysed by 2-hydroxymuconate-semialdehyde hydrolase: WS51_00585.
- 2-Hydroxy-6-oxoocta-2,4,7-trienoate <=> 3-Vinylcatechol. 3-Vinylcatechol + Oxygen <=> 2-Hydroxy-6-oxoocta-2,4,7-trienoate (R05404, EC 1.13.11.2). Catalysed by catechol 2,3-dioxygenase: WS51_00545.
- 2-Methylpropanoyl-CoA <=> 2-Methylprop-2-enoyl-CoA. 2-Methylpropanoyl-CoA + Acceptor <=> 2-Methylprop-2-enoyl-CoA + Reduced acceptor (R02661, EC 1.3.8.7). Catalysed by acyl-CoA dehydrogenase: WS51_00415, WS51_04435.
- 2-Methylprop-2-enoyl-CoA <=> (S)-3-Hydroxyisobutyryl-CoA. 2-Methylprop-2-enoyl-CoA + H2O <=> (S)-3-Hydroxyisobutyryl-CoA (R04224, EC 4.2.1.17). Catalysed by enoyl-CoA hydratase: WS51_13065.
- (S)-3-Hydroxyisobutyrate <=> (S)-Methylmalonate semialdehyde. (S)-3-Hydroxyisobutyrate + NAD+ <=> (S)-Methylmalonate semialdehyde + NADH + H+ (R05066, EC 1.1.1.31). Catalysed by 3-hydroxyisobutyrate dehydrogenase: WS51_03580, WS51_08125.
- (S)-Methylmalonate semialdehyde <=> Propanoyl-CoA. (S)-Methylmalonate semialdehyde + CoA + NAD+ <=> Propanoyl-CoA + CO2 + NADH + H+ (R00935, EC 1.2.1.27). Catalysed by malonate-semialdehyde dehydrogenase (acetylating) / methylmalonate-semialdehyde dehydrogenase: WS51_03585, WS51_04880, WS51_08130, WS51_17390.
- (S)-Methylmalonate semialdehyde <=> Methylmalonate. (S)-Methylmalonate semialdehyde + NAD+ + H2O <=> Methylmalonate + NADH + H+ (R03869, EC 1.2.1.3). Catalysed by aldehyde dehydrogenase (NAD+): WS51_01145, WS51_19250, WS51_22345, WS51_28700.
- (S)-Methylmalonate semialdehyde <=> L-3-Aminoisobutanoate. L-Alanine + (S)-Methylmalonate semialdehyde <=> Pyruvate + L-3-Aminoisobutanoate (R04187, EC 2.6.1.18). Catalysed by beta-alanine--pyruvate transaminase: WS51_04875.
- 2-Methylpropanoyl-CoA <=> [Dihydrolipoyllysine-residue (2-methylpropanoyl)transferase] S-(2-methylpropanoyl)dihydrolipoyllysine. 2-Methylpropanoyl-CoA + Enzyme N6-(dihydrolipoyl)lysine <=> CoA + [Dihydrolipoyllysine-residue (2-methylpropanoyl)transferase] S-(2-methylpropanoyl)dihydrolipoyllysine (R02662, EC 2.3.1.168). Catalysed by 2-oxoisovalerate dehydrogenase E2 component (dihydrolipoyl transacylase): WS51_16580.
- D-Phenylalanine <=> Phenylpyruvate. D-Phenylalanine + H2O + Quinone <=> Phenylpyruvate + Ammonia + Hydroquinone (R01374, EC 1.4.5.1). Catalysed by D-amino-acid dehydrogenase: WS51_15570.
- Phenylpyruvate <=> 2-Hydroxyphenylacetate. Phenylpyruvate + Oxygen <=> 2-Hydroxyphenylacetate + CO2 (R01372, EC 1.13.11.27). Catalysed by 4-hydroxyphenylpyruvate dioxygenase: WS51_02875, WS51_05190, WS51_12000, WS51_22835.
- D-Phenylalanine <=> Phenylpyruvate. D-Phenylalanine + 2-Oxoglutarate <=> Phenylpyruvate + D-Glutamate (R01582, EC 2.6.1.21). Catalysed by D-alanine transaminase: WS51_24805.
- 2-Phenylacetamide <=> Phenylacetic acid. 2-Phenylacetamide + H2O <=> Phenylacetic acid + Ammonia (R02540, EC 3.5.1.4). Catalysed by amidase: WS51_01390, WS51_01680, WS51_06710, WS51_11780.
- Phenylacetic acid <=> Phenylacetaldehyde. Phenylacetaldehyde + NAD+ + H2O <=> Phenylacetic acid + NADH + H+ (R02536, EC 1.2.1.39). Catalysed by phenylacetaldehyde dehydrogenase: WS51_07260.
- Benzene-1,2,4-triol <=> 2-Maleylacetate. Benzene-1,2,4-triol + Oxygen <=> 2-Maleylacetate (R03891, EC 1.13.11.37). Catalysed by hydroxyquinol 1,2-dioxygenase: WS51_01155.
- Benzene-1,2,4-triol <=> 3-Hydroxy-cis,cis-muconate. Benzene-1,2,4-triol + Oxygen <=> 3-Hydroxy-cis,cis-muconate (R04061, EC 1.13.11.37). Catalysed by hydroxyquinol 1,2-dioxygenase: WS51_01155.
- 2,5-Dihydroxybenzoate <=> Maleylpyruvate. 2,5-Dihydroxybenzoate + Oxygen <=> Maleylpyruvate (R02656, EC 1.13.11.4). Catalysed by gentisate 1,2-dioxygenase: WS51_04040.
- 3-Fumarylpyruvate <=> Fumarate + Pyruvate. 3-Fumarylpyruvate + H2O <=> Fumarate + Pyruvate (R01085, EC 3.7.1.20). Catalysed by fumarylpyruvate hydrolase: WS51_04045, WS51_06075.
- L-Phenylalanine <=> 2-Phenylacetamide. L-Phenylalanine + Oxygen <=> 2-Phenylacetamide + CO2 (R00698, EC 1.11.1.21). Catalysed by catalase-peroxidase: WS51_13935.
- L-Phenylalanine <=> L-Tyrosine. Tetrahydrobiopterin + L-Phenylalanine + Oxygen <=> Dihydrobiopterin + L-Tyrosine + H2O (R01795, EC 1.14.16.1). Catalysed by phenylalanine-4-hydroxylase: WS51_11225.
- 4-Hydroxyphenylacetaldehyde <=> 4-Hydroxyphenylacetate. 4-Hydroxyphenylacetaldehyde + NAD+ + H2O <=> 4-Hydroxyphenylacetate + NADH + H+ (R02695, EC 1.2.1.39). Catalysed by phenylacetaldehyde dehydrogenase: WS51_07260.
- 4-Hydroxyphenylacetate <=> 3,4-Dihydroxyphenylacetate. 4-Hydroxyphenylacetate + Oxygen + NADH + H+ <=> 3,4-Dihydroxyphenylacetate + NAD+ + H2O (R02698, EC 1.14.14.9). Catalysed by flavin reductase (NADH): WS51_01665, WS51_01730.
- Mandelonitrile <=> Prunasin. Prunasin + H2O <=> Mandelonitrile + D-Glucose (R02558, EC 3.2.1.21). Catalysed by beta-glucosidase: WS51_04340.
- Prunasin <=> Amygdalin. Prunasin + D-Glucose <=> Amygdalin + H2O (R02985, EC 3.2.1.21). Catalysed by beta-glucosidase: WS51_04340.
- Quercetin <=> Isoquercitrin. Isoquercitrin + H2O <=> Quercetin + beta-D-Glucose (R13065, EC 3.2.1.21). Catalysed by beta-glucosidase: WS51_04340.
- Feruloyl-CoA <=> 4-Hydroxy-3-methoxyphenyl-beta-hydroxypropanoyl-CoA. Feruloyl-CoA + H2O <=> 4-Hydroxy-3-methoxyphenyl-beta-hydroxypropanoyl-CoA (R05772, EC 4.1.2.61). Catalysed by feruloyl-CoA hydratase/lyase: WS51_10605.
- 4-Hydroxy-3-methoxyphenyl-beta-hydroxypropanoyl-CoA <=> 4-Hydroxy-3-methoxy-benzaldehyde. 4-Hydroxy-3-methoxyphenyl-beta-hydroxypropanoyl-CoA <=> 4-Hydroxy-3-methoxy-benzaldehyde + Acetyl-CoA (R05773, EC 4.1.2.61). Catalysed by feruloyl-CoA hydratase/lyase: WS51_10605.
- 4-Hydroxy-3-methoxy-benzaldehyde <=> Vanillate. 4-Hydroxy-3-methoxy-benzaldehyde + NAD+ + H2O <=> Vanillate + NADH + H+ (R05699, EC 1.2.1.67). Catalysed by vanillin dehydrogenase: WS51_10600.
- Ferulate <=> Feruloyl-CoA. Ferulate + CoA + ATP <=> Feruloyl-CoA + Products of ATP breakdown (R05744, EC 6.2.1.34). Catalysed by trans-feruloyl-CoA synthase: WS51_10595.
- 4-Coumaryl alcohol <=> p-Hydroxyphenyl lignin (R04007, EC 1.11.1.21). Catalysed by catalase-peroxidase: WS51_13935.
- Coniferyl alcohol <=> Guaiacyl lignin (R02596, EC 1.11.1.21). Catalysed by catalase-peroxidase: WS51_13935.
- Sinapyl alcohol <=> Syringyl lignin (R03919, EC 1.11.1.21). Catalysed by catalase-peroxidase: WS51_13935.
- Itaconate <=> Itaconyl-CoA. ATP + Itaconate + CoA <=> ADP + Orthophosphate + Itaconyl-CoA (R02404, EC 6.2.1.5). Catalysed by succinyl-CoA synthetase alpha subunit: WS51_23655; succinyl-CoA synthetase beta subunit: sucC.
- Glycerone phosphate <=> Methylglyoxal. Glycerone phosphate <=> Methylglyoxal + Orthophosphate (R01016, EC 4.2.3.3). Catalysed by methylglyoxal synthase: WS51_21840.
- 2-Deoxy-5-keto-D-gluconic acid 6-phosphate <=> 2-Deoxy-5-keto-D-gluconic acid. 2-Deoxy-5-keto-D-gluconic acid + ATP <=> 2-Deoxy-5-keto-D-gluconic acid 6-phosphate + ADP (R05661, EC 2.7.1.92). Catalysed by 5-dehydro-2-deoxygluconokinase: WS51_17345.
- D-Ribulose 5-phosphate <=> D-Ribulose. ATP + D-Ribulose <=> ADP + D-Ribulose 5-phosphate (R01526, EC 2.7.1.16). Catalysed by ribulokinase: WS51_07420.
- GTP <=> Guanosine 3'-diphosphate 5'-triphosphate. ATP + GTP <=> AMP + Guanosine 3'-diphosphate 5'-triphosphate (R00429, EC 2.7.6.5). Catalysed by GTP pyrophosphokinase: WS51_17615; GTP diphosphokinase / guanosine-3',5'-bis(diphosphate) 3'-diphosphatase: WS51_15220, WS51_29850.
- Guanosine 3'-diphosphate 5'-triphosphate <=> Guanosine 3',5'-bis(diphosphate). Guanosine 3'-diphosphate 5'-triphosphate + H2O <=> Guanosine 3',5'-bis(diphosphate) + Orthophosphate (R03409, EC 3.6.1.11, 3.6.1.40). Catalysed by exopolyphosphatase / guanosine-5'-triphosphate,3'-diphosphate pyrophosphatase: WS51_16880.
- Guanosine 3',5'-bis(diphosphate) <=> GDP. Guanosine 3',5'-bis(diphosphate) + H2O <=> GDP + Diphosphate (R00336, EC 3.1.7.2). Catalysed by GTP diphosphokinase / guanosine-3',5'-bis(diphosphate) 3'-diphosphatase: WS51_15220, WS51_29850.
- GDP <=> GTP. GTP + Pyruvate <=> GDP + Phosphoenolpyruvate (R00430, EC 2.7.1.40). Catalysed by pyruvate kinase: WS51_23560.
- Guanine <=> GMP. GMP + Diphosphate <=> Guanine + 5-Phospho-alpha-D-ribose 1-diphosphate (R01229, EC 2.4.2.8). Catalysed by hypoxanthine phosphoribosyltransferase: WS51_13310.
- Xanthine <=> Xanthosine 5'-phosphate. Xanthosine 5'-phosphate + Diphosphate <=> Xanthine + 5-Phospho-alpha-D-ribose 1-diphosphate (R02142, EC 2.4.2.8). Catalysed by hypoxanthine phosphoribosyltransferase: WS51_13310.
- Xanthosine 5'-phosphate <=> Xanthosine. Xanthosine 5'-phosphate + H2O <=> Xanthosine + Orthophosphate (R02719, EC 3.1.3.5). Catalysed by 5'/3'-nucleotidase: WS51_00725, WS51_19515.
- Xanthosine <=> Xanthine. Xanthosine + Orthophosphate <=> Xanthine + alpha-D-Ribose 1-phosphate (R02297, EC 2.4.2.1). Catalysed by purine/pyrimidine-nucleoside phosphorylase: WS51_06210.
- dGTP <=> dGMP. dGTP + H2O <=> dGMP + Diphosphate (R01855, EC 3.6.1.-). Catalysed by XTP/dITP diphosphohydrolase: WS51_15195.
- dGTP <=> Deoxyguanosine. dGTP + H2O <=> Deoxyguanosine + Triphosphate (R01856, EC 3.1.5.1). Catalysed by dGTPase: WS51_12410.
- Deoxyguanosine <=> dGMP. dGMP + H2O <=> Deoxyguanosine + Orthophosphate (R01968, EC 3.1.3.5). Catalysed by 5'/3'-nucleotidase: WS51_00725, WS51_19515.
- Dihydrofolate <=> Folate. Dihydrofolate + NAD+ <=> Folate + NADH + H+ (R02235, EC 1.5.1.3). Catalysed by dihydrofolate reductase: WS51_15660.
- Folate <=> Tetrahydrofolate. Tetrahydrofolate + 2 NAD+ <=> Folate + 2 NADH + 2 H+ (R00937, EC 1.5.1.3). Catalysed by dihydrofolate reductase: WS51_15660.
- Tetrahydrofolate <=> 10-Formyltetrahydrofolate. 10-Formyltetrahydrofolate + H2O <=> Formate + Tetrahydrofolate (R00944, EC 3.5.1.10). Catalysed by formyltetrahydrofolate deformylase: WS51_08655, purU (WS51_24260).
- Folinic acid <=> 5,10-Methenyltetrahydrofolate. ATP + Folinic acid + H+ <=> ADP + Orthophosphate + 5,10-Methenyltetrahydrofolate (R02301, EC 6.3.3.2). Catalysed by 5-formyltetrahydrofolate cyclo-ligase: WS51_25520.
- Tetrahydrofolate <=> 10-Formyltetrahydrofolate. L-Methionyl-tRNA + 10-Formyltetrahydrofolate <=> Tetrahydrofolate + N-Formylmethionyl-tRNA (R03940, EC 2.1.2.9). Catalysed by methionyl-tRNA formyltransferase: WS51_19700, WS51_25995.
- Tetrahydrofolate <=> 5,10-Methenyltetrahydrofolate. 5'-Phosphoribosylglycinamide + 5,10-Methenyltetrahydrofolate + H2O <=> 5'-Phosphoribosyl-N-formylglycinamide + Tetrahydrofolate (R04326, EC 2.1.2.2). Catalysed by phosphoribosylglycinamide formyltransferase 1: WS51_22995.
- Folate <=> Tetrahydrofolate. Tetrahydrofolate + 2 NADP+ <=> Folate + 2 NADPH + 2 H+ (R00940, EC 1.5.1.3). Catalysed by dihydrofolate reductase: WS51_15660.
- Dihydrofolate <=> Folate. Dihydrofolate + NADP+ <=> Folate + NADPH + H+ (R02236, EC 1.5.1.3). Catalysed by dihydrofolate reductase: WS51_15660.
- L-Methionine <=> Methanethiol. O-Acetyl-L-homoserine + Methanethiol <=> L-Methionine + Acetate (R00651, EC 2.5.1.49). Catalysed by O-acetylhomoserine (thiol)-lyase: WS51_02075.
- Methanethiol <=> Hydrogen sulfide. Methanethiol + Oxygen + H2O <=> Hydrogen sulfide + Formaldehyde + Hydrogen peroxide (R01851, EC 1.8.3.4). Catalysed by methanethiol oxidase: WS51_23305.
- Thiosulfate <=> Sulfite. Thiosulfate + Cyanide ion <=> Sulfite + Thiocyanate (R01931, EC 2.8.1.1). Catalysed by thiosulfate/3-mercaptopyruvate sulfurtransferase: WS51_02810.
- P1,P4-Bis(5'-adenosyl)tetraphosphate <=> ADP. P1,P4-Bis(5'-adenosyl)tetraphosphate + H2O <=> 2 ADP (R00125, EC 3.6.1.41). Catalysed by bis(5'-nucleosyl)-tetraphosphatase (symmetrical): WS51_14610.
- AMP <=> Adenine. AMP + H2O <=> Adenine + D-Ribose 5-phosphate (R00182, EC 3.2.2.4). Catalysed by AMP nucleosidase: WS51_02780.
- AMP <=> Adenosine. ATP + Adenosine <=> ADP + AMP (R00185, EC 2.7.1.20). Catalysed by adenosine kinase: WS51_13355.
- Adenosine <=> Adenine. Adenosine + Orthophosphate <=> Adenine + alpha-D-Ribose 1-phosphate (R01561, EC 2.4.2.1). Catalysed by purine-nucleoside/S-methyl-5'-thioadenosine phosphorylase / adenosine deaminase: WS51_19360; purine/pyrimidine-nucleoside phosphorylase: WS51_06210.
- AMP <=> Adenine. AMP + Diphosphate <=> Adenine + 5-Phospho-alpha-D-ribose 1-diphosphate (R00190, EC 2.4.2.7). Catalysed by adenine phosphoribosyltransferase: WS51_24275.
- 3',5'-Cyclic AMP <=> AMP. 3',5'-Cyclic AMP + H2O <=> AMP (R00191, EC 3.1.4.53). Catalysed by 3',5'-cyclic-AMP phosphodiesterase: WS51_16525.
- dATP <=> dADP. dATP + Pyruvate <=> dADP + Phosphoenolpyruvate (R01138, EC 2.7.1.40). Catalysed by pyruvate kinase: WS51_23560.
- dADP <=> dAMP. ATP + dAMP <=> ADP + dADP (R01547, EC 2.7.4.3). Catalysed by adenylate kinase: WS51_23180.
- dAMP <=> Deoxyadenosine. dAMP + H2O <=> Deoxyadenosine + Orthophosphate (R02088, EC 3.1.3.5). Catalysed by 5'/3'-nucleotidase: WS51_00725, WS51_19515.
- Dimethyl sulfone <=> Methanesulfonic acid. Dimethyl sulfone + 2 Reduced FMN + 2 Oxygen <=> Methanesulfonic acid + Formaldehyde + 2 FMN + 2 H2O (R10203, EC 1.14.14.35). Catalysed by dimethylsulfone monooxygenase: WS51_29635.
- Methanesulfonic acid <=> Sulfite. Methanesulfonic acid + Reduced FMN + Oxygen <=> FMN + Sulfite + H2O + Formaldehyde (R10206, EC 1.14.14.34, 1.14.14.5). Catalysed by FMN reductase: WS51_09060; alkanesulfonate monooxygenase: WS51_04635, WS51_18090.
- L-Methionine <=> L-Methionine S-oxide. L-Methionine + Thioredoxin disulfide + H2O <=> L-Methionine S-oxide + Thioredoxin (R02025, EC 1.8.4.14). Catalysed by L-methionine (R)-S-oxide reductase: WS51_16020.
- Cob(I)yrinate a,c diamide <=> Adenosyl cobyrinate a,c diamide. Cob(I)yrinate a,c diamide + ATP <=> Adenosyl cobyrinate a,c diamide + Triphosphate (R05220, EC 2.5.1.17). Catalysed by cob(I)alamin adenosyltransferase: WS51_13980; cob(I)alamin adenosyltransferase: WS51_18800.
- 1-(5'-Phosphoribosyl)-5-amino-4-imidazolecarboxamide <=> 5-Amino-4-imidazolecarboxyamide. 1-(5'-Phosphoribosyl)-5-amino-4-imidazolecarboxamide + Diphosphate <=> 5-Amino-4-imidazolecarboxyamide + 5-Phospho-alpha-D-ribose 1-diphosphate (R04378, EC 2.4.2.7). Catalysed by adenine phosphoribosyltransferase: WS51_24275.
- Hypoxanthine <=> Adenine. Adenine + H2O <=> Hypoxanthine + Ammonia (R01244, EC 3.5.4.2). Catalysed by adenine deaminase: WS51_15345.
- IMP <=> Hypoxanthine. IMP + Diphosphate <=> Hypoxanthine + 5-Phospho-alpha-D-ribose 1-diphosphate (R01132, EC 2.4.2.8). Catalysed by hypoxanthine phosphoribosyltransferase: WS51_13310.
- Dimethylallyl diphosphate <=> tRNA containing 6-isopentenyladenosine. Dimethylallyl diphosphate + tRNA adenine <=> Diphosphate + tRNA containing 6-isopentenyladenosine (R01122, EC 2.5.1.75). Catalysed by tRNA dimethylallyltransferase: WS51_14105.
- 3-Methyl-2-oxobutanoic acid <=> L-Valine. L-Valine + Pyruvate <=> 3-Methyl-2-oxobutanoic acid + L-Alanine (R01215, EC 2.6.1.66). Catalysed by alanine-synthesizing transaminase: WS51_19670.
- 3-Methyl-2-oxobutanoic acid <=> [Dihydrolipoyllysine-residue (2-methylpropanoyl)transferase] S-(2-methylpropanoyl)dihydrolipoyllysine. 3-Methyl-2-oxobutanoic acid + Enzyme N6-(lipoyl)lysine <=> [Dihydrolipoyllysine-residue (2-methylpropanoyl)transferase] S-(2-methylpropanoyl)dihydrolipoyllysine + CO2 (R01701, EC 1.2.4.4). Catalysed by 2-oxoisovalerate dehydrogenase E1 component subunit alpha: WS51_16570; 2-oxoisovalerate dehydrogenase E1 component subunit beta: WS51_16575.
- 2-Oxobutanoate <=> 2-(alpha-Hydroxypropyl)thiamine diphosphate. 2-Oxobutanoate + Thiamin diphosphate <=> 2-(alpha-Hydroxypropyl)thiamine diphosphate + CO2 (R10996, EC 1.2.4.4). Catalysed by 2-oxoisovalerate dehydrogenase E1 component subunit alpha: WS51_16570; 2-oxoisovalerate dehydrogenase E1 component subunit beta: WS51_16575.
- 2-(alpha-Hydroxypropyl)thiamine diphosphate <=> Enzyme N6-(S-propyldihydrolipoyl)lysine. 2-(alpha-Hydroxypropyl)thiamine diphosphate + Enzyme N6-(lipoyl)lysine <=> Enzyme N6-(S-propyldihydrolipoyl)lysine + Thiamin diphosphate (R10997, EC 1.2.4.4). Catalysed by 2-oxoisovalerate dehydrogenase E1 component subunit alpha: WS51_16570; 2-oxoisovalerate dehydrogenase E1 component subunit beta: WS51_16575.
- (S)-3-Methyl-2-oxopentanoic acid <=> [Dihydrolipoyllysine-residue (2-methylpropanoyl)transferase] S-(2-methylbutanoyl)dihydrolipoyllysine. (S)-3-Methyl-2-oxopentanoic acid + Enzyme N6-(lipoyl)lysine <=> [Dihydrolipoyllysine-residue (2-methylpropanoyl)transferase] S-(2-methylbutanoyl)dihydrolipoyllysine + CO2 (R04225, EC 1.2.4.4). Catalysed by 2-oxoisovalerate dehydrogenase E1 component subunit alpha: WS51_16570; 2-oxoisovalerate dehydrogenase E1 component subunit beta: WS51_16575.
- (S)-2-Methylbutanoyl-CoA <=> [Dihydrolipoyllysine-residue (2-methylpropanoyl)transferase] S-(2-methylbutanoyl)dihydrolipoyllysine. (S)-2-Methylbutanoyl-CoA + Enzyme N6-(dihydrolipoyl)lysine <=> CoA + [Dihydrolipoyllysine-residue (2-methylpropanoyl)transferase] S-(2-methylbutanoyl)dihydrolipoyllysine (R03174, EC 2.3.1.168). Catalysed by 2-oxoisovalerate dehydrogenase E2 component (dihydrolipoyl transacylase): WS51_16580.
- alpha-D-Glucose <=> D-Fructose (R00878, EC 5.3.1.5). Catalysed by xylose isomerase: WS51_28855.
- D-Fructose <=> D-Fructose 6-phosphate. ATP + D-Fructose <=> ADP + D-Fructose 6-phosphate (R00760, EC 2.7.1.4). Catalysed by fructokinase: WS51_23410, WS51_25195.
- D-Fructose 1-phosphate <=> Glycerone phosphate. D-Fructose 1-phosphate <=> Glycerone phosphate + D-Glyceraldehyde (R02568, EC 4.1.2.13). Catalysed by fructose-bisphosphate aldolase, class II: WS51_23555.
- D-Mannose <=> D-Mannose 6-phosphate. Protein N(pi)-phospho-L-histidine + D-Mannose <=> Protein histidine + D-Mannose 6-phosphate (R02630, EC 2.7.1.191). Catalysed by mannose PTS system EIIA component: WS51_24665.
- alpha-D-Glucose <=> beta-D-Glucose (R01602, EC 5.1.3.3). Catalysed by aldose 1-epimerase: WS51_13475, WS51_26620, WS51_28865.
- beta-D-Glucose <=> beta-D-Glucose 6-phosphate. ATP + beta-D-Glucose <=> ADP + beta-D-Glucose 6-phosphate (R01600, EC 2.7.1.2). Catalysed by glucokinase: WS51_15030.
- CTP <=> CMP. CTP + H2O <=> CMP + Diphosphate (R00515, EC 3.6.1.-). Catalysed by nucleoside triphosphate pyrophosphatase: WS51_21885.
- CMP <=> Cytidine. CMP + H2O <=> Cytidine + Orthophosphate (R00511, EC 3.1.3.5). Catalysed by 5'/3'-nucleotidase: WS51_00725, WS51_19515.
- Cytidine <=> Uridine. Cytidine + H2O <=> Uridine + Ammonia (R01878, EC 3.5.4.5). Catalysed by cytidine deaminase: WS51_29950.
- Uracil <=> Cytosine. Cytosine + H2O <=> Uracil + Ammonia (R00974, EC 3.5.4.1). Catalysed by cytosine/creatinine deaminase: WS51_04960.
- Cytidine <=> Cytosine. Cytidine + Orthophosphate <=> Cytosine + alpha-D-Ribose 1-phosphate (R02296, EC 2.4.2.2). Catalysed by purine/pyrimidine-nucleoside phosphorylase: WS51_06210.
- CDP <=> CMP. ATP + CMP <=> ADP + CDP (R00512, EC 2.7.4.25). Catalysed by CMP/dCMP kinase: WS51_15480.
- dCTP <=> dUTP. dCTP + H2O <=> dUTP + Ammonia (R02325, EC 3.5.4.13). Catalysed by dCTP deaminase: dcd (WS51_22430).
- dUDP <=> dUMP. ATP + dUMP <=> ADP + dUDP (R02098, EC 2.7.4.9). Catalysed by dTMP kinase: tmk.
- D-Lysine <=> 6-Amino-2-oxohexanoate. D-Lysine + 2-Oxo acid <=> 6-Amino-2-oxohexanoate + D-Amino acid (R02851, EC 2.6.1.21). Catalysed by D-alanine transaminase: WS51_24805.
- L-Pipecolate <=> Delta1-Piperideine-2-carboxylate. L-Pipecolate + NAD+ <=> Delta1-Piperideine-2-carboxylate + NADH + H+ (R02201, EC 1.5.1.1). Catalysed by 1-piperideine-2-carboxylate/1-pyrroline-2-carboxylate reductase [NAD(P)H]: WS51_05030.
- L-Serine <=> D-Serine (R00589, EC 5.1.1.10). Catalysed by amino-acid racemase: WS51_21055.
- L-Serine <=> Dehydroalanine. L-Serine <=> Dehydroalanine + H2O (R00590, EC 4.3.1.17). Catalysed by L-serine dehydratase: WS51_08925, WS51_11520; L-serine/L-threonine ammonia-lyase: WS51_16625.
- L-Serine <=> 5,10-Methylenetetrahydromethanopterin. L-Serine + 5,6,7,8-Tetrahydromethanopterin <=> 5,10-Methylenetetrahydromethanopterin + Glycine + H2O (R09099, EC 2.1.2.1). Catalysed by glycine hydroxymethyltransferase: glyA.
- D-Glycerate <=> 2-Hydroxy-3-oxopropanoate. D-Glycerate + NAD+ <=> 2-Hydroxy-3-oxopropanoate + NADH + H+ (R01745, EC 1.1.1.60). Catalysed by 2-hydroxy-3-oxopropionate reductase: WS51_19790.
- D-Glycerate <=> 2-Hydroxy-3-oxopropanoate. D-Glycerate + NADP+ <=> 2-Hydroxy-3-oxopropanoate + NADPH + H+ (R01747, EC 1.1.1.60). Catalysed by 2-hydroxy-3-oxopropionate reductase: WS51_19790.
- Chitin <=> N-Acetyl-D-glucosamine. Chitin + H2O <=> N-Acetyl-D-glucosamine + Chitin (R01206, EC 3.2.1.14). Catalysed by chitinase: WS51_18865.
- N-Acetyl-D-glucosamine <=> N-Acetyl-alpha-D-glucosamine 1-phosphate. N-Acetyl-D-glucosamine + ATP <=> N-Acetyl-alpha-D-glucosamine 1-phosphate + ADP (R08968, EC 2.7.1.162, 2.7.1.-). Catalysed by N-acetylmuramate 1-kinase: WS51_23935.
- Chitin <=> Chitobiose. Chitin + H2O <=> Chitobiose + Chitin (R02334, EC 3.2.1.14). Catalysed by chitinase: WS51_18865.
- Chitobiose <=> N-Acetyl-D-glucosamine. Chitobiose + H2O <=> 2 N-Acetyl-D-glucosamine (R00022, EC 3.2.1.52). Catalysed by beta-N-acetylhexosaminidase: WS51_15945; hexosaminidase: WS51_24460.
- Uroporphyrinogen I <=> Coproporphyrinogen I. Uroporphyrinogen I <=> Coproporphyrinogen I + 4 CO2 (R04972, EC 4.1.1.37). Catalysed by uroporphyrinogen decarboxylase: WS51_11375.
- Protoporphyrin <=> Magnesium protoporphyrin. ATP + Protoporphyrin + Magnesium cation + H2O <=> ADP + Orthophosphate + Magnesium protoporphyrin + 2 H+ (R03877, EC 6.6.1.1). Catalysed by magnesium chelatase subunit I: WS51_18830.
- Heme <=> Heme O. Heme + H2O + trans,trans-Farnesyl diphosphate <=> Heme O + Diphosphate (R07411, EC 2.5.1.141). Catalysed by heme o synthase: WS51_24545.
